Fatty acid metabolism - Roseiflexus sp. RS-1
KEGG pathway rrs01212
Organism: Roseiflexus sp. RS-1 (Prokaryotes > Bacteria > Chloroflexota > Roseiflexus)
Projected from a reference pathway through KEGG orthologs, so not all of it need apply to this organism.
Class: Pathway map

Fatty acid biosynthesis, elongation (module M00083, complete in this genome)
(1) Acetyl-[acyl-carrier protein] + Malonyl-[acyl-carrier protein] => Acetoacetyl-[acp]. Acetyl-[acyl-carrier protein] + Malonyl-[acyl-carrier protein] <=> Acetoacetyl-[acp] + CO2 + Acyl-carrier protein (R04355, EC 2.3.1.179). Catalysed by 3-oxoacyl-[acyl-carrier-protein] synthase II: RoseRS_0750, RoseRS_3468, RoseRS_3590, RoseRS_4603.
(2) Acetoacetyl-[acp] => (3R)-3-Hydroxybutanoyl-[acyl-carrier protein]. (3R)-3-Hydroxybutanoyl-[acyl-carrier protein] + NADP+ <=> Acetoacetyl-[acp] + NADPH + H+ (R04533, EC 1.1.1.100). Catalysed by 3-oxoacyl-[acyl-carrier protein] reductase: RoseRS_0479, RoseRS_0987, RoseRS_1126, RoseRS_1807, RoseRS_2289, RoseRS_2882, RoseRS_4347, RoseRS_4552.
(3) (3R)-3-Hydroxybutanoyl-[acyl-carrier protein] => But-2-enoyl-[acyl-carrier protein]. (3R)-3-Hydroxybutanoyl-[acyl-carrier protein] <=> But-2-enoyl-[acyl-carrier protein] + H2O (R04428, EC 4.2.1.59). Catalysed by 3-hydroxyacyl-[acyl-carrier-protein] dehydratase: RoseRS_3122.
(4) But-2-enoyl-[acyl-carrier protein] => Butyryl-[acp]. Butyryl-[acp] + NAD+ <=> But-2-enoyl-[acyl-carrier protein] + NADH + H+ (R04429, EC 1.3.1.9). Catalysed by enoyl-[acyl-carrier protein] reductase I: RoseRS_1555. Alternatively: Butyryl-[acp] + NADP+ <=> But-2-enoyl-[acyl-carrier protein] + NADPH + H+ (R04430, EC 1.3.1.10). Catalysed by enoyl-[acyl-carrier protein] reductase I: RoseRS_1555.
(5) Butyryl-[acp] + Malonyl-[acyl-carrier protein] => 3-Oxohexanoyl-[acp]. Butyryl-[acp] + Malonyl-[acyl-carrier protein] <=> 3-Oxohexanoyl-[acp] + CO2 + Acyl-carrier protein (R04952, EC 2.3.1.179). Catalysed by 3-oxoacyl-[acyl-carrier-protein] synthase II: RoseRS_0750, RoseRS_3468, RoseRS_3590, RoseRS_4603.
(6) 3-Oxohexanoyl-[acp] => (3R)-3-Hydroxyhexanoyl-[acyl-carrier protein]. (3R)-3-Hydroxyhexanoyl-[acyl-carrier protein] + NADP+ <=> 3-Oxohexanoyl-[acp] + NADPH + H+ (R04953, EC 1.1.1.100). Catalysed by 3-oxoacyl-[acyl-carrier protein] reductase: RoseRS_0479, RoseRS_0987, RoseRS_1126, RoseRS_1807, RoseRS_2289, RoseRS_2882, RoseRS_4347, RoseRS_4552.
(7) (3R)-3-Hydroxyhexanoyl-[acyl-carrier protein] => trans-Hex-2-enoyl-[acp]. (3R)-3-Hydroxyhexanoyl-[acyl-carrier protein] <=> trans-Hex-2-enoyl-[acp] + H2O (R04954, EC 4.2.1.59). Catalysed by 3-hydroxyacyl-[acyl-carrier-protein] dehydratase: RoseRS_3122.
(8) trans-Hex-2-enoyl-[acp] => Hexanoyl-[acp]. Hexanoyl-[acp] + NAD+ <=> trans-Hex-2-enoyl-[acp] + NADH + H+ (R04955, EC 1.3.1.9). Catalysed by enoyl-[acyl-carrier protein] reductase I: RoseRS_1555. Alternatively: Hexanoyl-[acp] + NADP+ <=> trans-Hex-2-enoyl-[acp] + NADPH + H+ (R04956, EC 1.3.1.10). Catalysed by enoyl-[acyl-carrier protein] reductase I: RoseRS_1555.
(9) Hexanoyl-[acp] + Malonyl-[acyl-carrier protein] => 3-Oxooctanoyl-[acp]. Hexanoyl-[acp] + Malonyl-[acyl-carrier protein] <=> 3-Oxooctanoyl-[acp] + CO2 + Acyl-carrier protein (R04957, EC 2.3.1.179). Catalysed by 3-oxoacyl-[acyl-carrier-protein] synthase II: RoseRS_0750, RoseRS_3468, RoseRS_3590, RoseRS_4603.
(10) 3-Oxooctanoyl-[acp] => (3R)-3-Hydroxyoctanoyl-[acyl-carrier protein]. (3R)-3-Hydroxyoctanoyl-[acyl-carrier protein] + NADP+ <=> 3-Oxooctanoyl-[acp] + NADPH + H+ (R04536, EC 1.1.1.100). Catalysed by 3-oxoacyl-[acyl-carrier protein] reductase: RoseRS_0479, RoseRS_0987, RoseRS_1126, RoseRS_1807, RoseRS_2289, RoseRS_2882, RoseRS_4347, RoseRS_4552.
(11) (3R)-3-Hydroxyoctanoyl-[acyl-carrier protein] => trans-Oct-2-enoyl-[acp]. (3R)-3-Hydroxyoctanoyl-[acyl-carrier protein] <=> trans-Oct-2-enoyl-[acp] + H2O (R04537, EC 4.2.1.59). Catalysed by 3-hydroxyacyl-[acyl-carrier-protein] dehydratase: RoseRS_3122.
(12) trans-Oct-2-enoyl-[acp] => Octanoyl-[acp]. Octanoyl-[acp] + NAD+ <=> trans-Oct-2-enoyl-[acp] + NADH + H+ (R04958, EC 1.3.1.9). Catalysed by enoyl-[acyl-carrier protein] reductase I: RoseRS_1555. Alternatively: Octanoyl-[acp] + NADP+ <=> trans-Oct-2-enoyl-[acp] + NADPH + H+ (R04959, EC 1.3.1.10). Catalysed by enoyl-[acyl-carrier protein] reductase I: RoseRS_1555.
(13) Octanoyl-[acp] + Malonyl-[acyl-carrier protein] => 3-Oxodecanoyl-[acp]. Octanoyl-[acp] + Malonyl-[acyl-carrier protein] <=> 3-Oxodecanoyl-[acp] + CO2 + Acyl-carrier protein (R04960, EC 2.3.1.179). Catalysed by 3-oxoacyl-[acyl-carrier-protein] synthase II: RoseRS_0750, RoseRS_3468, RoseRS_3590, RoseRS_4603.
(14) 3-Oxodecanoyl-[acp] => (3R)-3-Hydroxydecanoyl-[acyl-carrier protein]. (3R)-3-Hydroxydecanoyl-[acyl-carrier protein] + NADP+ <=> 3-Oxodecanoyl-[acp] + NADPH (R04534, EC 1.1.1.100). Catalysed by 3-oxoacyl-[acyl-carrier protein] reductase: RoseRS_0479, RoseRS_0987, RoseRS_1126, RoseRS_1807, RoseRS_2289, RoseRS_2882, RoseRS_4347, RoseRS_4552.
(15) (3R)-3-Hydroxydecanoyl-[acyl-carrier protein] => trans-Dec-2-enoyl-[acp]. (3R)-3-Hydroxydecanoyl-[acyl-carrier protein] <=> trans-Dec-2-enoyl-[acp] + H2O (R04535, EC 4.2.1.59). Catalysed by 3-hydroxyacyl-[acyl-carrier-protein] dehydratase: RoseRS_3122.
(16) trans-Dec-2-enoyl-[acp] => Decanoyl-[acp]. Decanoyl-[acp] + NAD+ <=> trans-Dec-2-enoyl-[acp] + NADH + H+ (R04961, EC 1.3.1.9). Catalysed by enoyl-[acyl-carrier protein] reductase I: RoseRS_1555. Alternatively: Decanoyl-[acp] + NADP+ <=> trans-Dec-2-enoyl-[acp] + NADPH + H+ (R04962, EC 1.3.1.10). Catalysed by enoyl-[acyl-carrier protein] reductase I: RoseRS_1555.
(17) Decanoyl-[acp] + Malonyl-[acyl-carrier protein] => 3-Oxododecanoyl-[acp]. Decanoyl-[acp] + Malonyl-[acyl-carrier protein] <=> 3-Oxododecanoyl-[acp] + CO2 + Acyl-carrier protein (R04963, EC 2.3.1.179). Catalysed by 3-oxoacyl-[acyl-carrier-protein] synthase II: RoseRS_0750, RoseRS_3468, RoseRS_3590, RoseRS_4603.
(18) 3-Oxododecanoyl-[acp] => (3R)-3-Hydroxydodecanoyl-[acyl-carrier protein]. (3R)-3-Hydroxydodecanoyl-[acyl-carrier protein] + NADP+ <=> 3-Oxododecanoyl-[acp] + NADPH + H+ (R04964, EC 1.1.1.100). Catalysed by 3-oxoacyl-[acyl-carrier protein] reductase: RoseRS_0479, RoseRS_0987, RoseRS_1126, RoseRS_1807, RoseRS_2289, RoseRS_2882, RoseRS_4347, RoseRS_4552.
(19) (3R)-3-Hydroxydodecanoyl-[acyl-carrier protein] => trans-Dodec-2-enoyl-[acp]. (3R)-3-Hydroxydodecanoyl-[acyl-carrier protein] <=> trans-Dodec-2-enoyl-[acp] + H2O (R04965, EC 4.2.1.59). Catalysed by 3-hydroxyacyl-[acyl-carrier-protein] dehydratase: RoseRS_3122.
(20) trans-Dodec-2-enoyl-[acp] => Dodecanoyl-[acyl-carrier protein]. Dodecanoyl-[acyl-carrier protein] + NAD+ <=> trans-Dodec-2-enoyl-[acp] + NADH + H+ (R04724, EC 1.3.1.9). Catalysed by enoyl-[acyl-carrier protein] reductase I: RoseRS_1555. Alternatively: Dodecanoyl-[acyl-carrier protein] + NADP+ <=> trans-Dodec-2-enoyl-[acp] + NADPH + H+ (R04725, EC 1.3.1.10). Catalysed by enoyl-[acyl-carrier protein] reductase I: RoseRS_1555.
(21) Dodecanoyl-[acyl-carrier protein] + Malonyl-[acyl-carrier protein] => 3-Oxotetradecanoyl-[acp]. Dodecanoyl-[acyl-carrier protein] + Malonyl-[acyl-carrier protein] <=> 3-Oxotetradecanoyl-[acp] + CO2 + Acyl-carrier protein (R04726, EC 2.3.1.179). Catalysed by 3-oxoacyl-[acyl-carrier-protein] synthase II: RoseRS_0750, RoseRS_3468, RoseRS_3590, RoseRS_4603.
(22) 3-Oxotetradecanoyl-[acp] => (3R)-3-Hydroxytetradecanoyl-[acyl-carrier protein]. (3R)-3-Hydroxytetradecanoyl-[acyl-carrier protein] + NADP+ <=> 3-Oxotetradecanoyl-[acp] + NADPH + H+ (R04566, EC 1.1.1.100). Catalysed by 3-oxoacyl-[acyl-carrier protein] reductase: RoseRS_0479, RoseRS_0987, RoseRS_1126, RoseRS_1807, RoseRS_2289, RoseRS_2882, RoseRS_4347, RoseRS_4552.
(23) (3R)-3-Hydroxytetradecanoyl-[acyl-carrier protein] => trans-Tetradec-2-enoyl-[acp]. (3R)-3-Hydroxytetradecanoyl-[acyl-carrier protein] <=> trans-Tetradec-2-enoyl-[acp] + H2O (R04568, EC 4.2.1.59). Catalysed by 3-hydroxyacyl-[acyl-carrier-protein] dehydratase: RoseRS_3122.
(24) trans-Tetradec-2-enoyl-[acp] => Tetradecanoyl-[acp]. Tetradecanoyl-[acp] + NAD+ <=> trans-Tetradec-2-enoyl-[acp] + NADH + H+ (R04966, EC 1.3.1.9). Catalysed by enoyl-[acyl-carrier protein] reductase I: RoseRS_1555. Alternatively: Tetradecanoyl-[acp] + NADP+ <=> trans-Tetradec-2-enoyl-[acp] + NADPH + H+ (R04967, EC 1.3.1.10). Catalysed by enoyl-[acyl-carrier protein] reductase I: RoseRS_1555.
(25) Tetradecanoyl-[acp] + Malonyl-[acyl-carrier protein] => 3-Oxohexadecanoyl-[acp]. Tetradecanoyl-[acp] + Malonyl-[acyl-carrier protein] <=> 3-Oxohexadecanoyl-[acp] + CO2 + Acyl-carrier protein (R04968, EC 2.3.1.179). Catalysed by 3-oxoacyl-[acyl-carrier-protein] synthase II: RoseRS_0750, RoseRS_3468, RoseRS_3590, RoseRS_4603.
(26) 3-Oxohexadecanoyl-[acp] => (3R)-3-Hydroxypalmitoyl-[acyl-carrier protein]. (3R)-3-Hydroxypalmitoyl-[acyl-carrier protein] + NADP+ <=> 3-Oxohexadecanoyl-[acp] + NADPH + H+ (R04543, EC 1.1.1.100). Catalysed by 3-oxoacyl-[acyl-carrier protein] reductase: RoseRS_0479, RoseRS_0987, RoseRS_1126, RoseRS_1807, RoseRS_2289, RoseRS_2882, RoseRS_4347, RoseRS_4552.
(27) (3R)-3-Hydroxypalmitoyl-[acyl-carrier protein] => trans-Hexadec-2-enoyl-[acp]. (3R)-3-Hydroxypalmitoyl-[acyl-carrier protein] <=> trans-Hexadec-2-enoyl-[acp] + H2O (R04544, EC 4.2.1.59). Catalysed by 3-hydroxyacyl-[acyl-carrier-protein] dehydratase: RoseRS_3122.
(28) trans-Hexadec-2-enoyl-[acp] => Hexadecanoyl-[acp]. Hexadecanoyl-[acp] + NAD+ <=> trans-Hexadec-2-enoyl-[acp] + NADH + H+ (R04969, EC 1.3.1.9). Catalysed by enoyl-[acyl-carrier protein] reductase I: RoseRS_1555. Alternatively: Hexadecanoyl-[acp] + NADP+ <=> trans-Hexadec-2-enoyl-[acp] + NADPH + H+ (R04970, EC 1.3.1.10). Catalysed by enoyl-[acyl-carrier protein] reductase I: RoseRS_1555.

Fatty acid biosynthesis, initiation (module M00082, complete in this genome)
(1) Acetyl-CoA => Malonyl-CoA. ATP + Acetyl-CoA + HCO3- <=> ADP + Orthophosphate + Malonyl-CoA (R00742, EC 6.4.1.2). Catalysed by acetyl-CoA carboxylase, biotin carboxylase subunit: RoseRS_2908, RoseRS_3203; acetyl-CoA carboxylase carboxyl transferase subunit alpha: RoseRS_0393, RoseRS_3200; acetyl-CoA carboxylase carboxyl transferase subunit beta: RoseRS_0392, RoseRS_3199; acetyl-CoA carboxylase biotin carboxyl carrier protein: RoseRS_3172; acetyl-CoA/propionyl-CoA/long-chain acyl-CoA carboxylase, biotin carboxylase, biotin carboxyl carrier protein: RoseRS_3603.
(2) Malonyl-CoA => Malonyl-[acyl-carrier protein]. Malonyl-CoA + Acyl-carrier protein <=> CoA + Malonyl-[acyl-carrier protein] (R01626, EC 2.3.1.39). Catalysed by [acyl-carrier-protein] S-malonyltransferase: RoseRS_3469.
(3) From the substrate of step 1: Acetyl-CoA => Acetyl-[acyl-carrier protein]. Reaction R01624. No gene is listed for this step.
(4) Acetyl-[acyl-carrier protein] + Malonyl-[acyl-carrier protein] => Acetoacetyl-[acp]. Reaction R04355 (RoseRS_0750, RoseRS_3468, RoseRS_3590, RoseRS_4603), as in step 1 of module M00083.
Alternative to steps 3-4: Acetyl-CoA + Malonyl-[acyl-carrier protein] => Acetoacetyl-[acp]. Acetyl-CoA + Malonyl-[acyl-carrier protein] <=> Acetoacetyl-[acp] + CoA + CO2 (R10707, EC 2.3.1.180). Catalysed by 3-oxoacyl-[acyl-carrier-protein] synthase III: RoseRS_2614.

beta-Oxidation (module M00087, partly present)
(1) Palmitoyl-CoA => trans-Hexadec-2-enoyl-CoA. Palmitoyl-CoA + FAD <=> trans-Hexadec-2-enoyl-CoA + FADH2 (R01279, EC 1.3.8.7, 1.3.8.8). Catalysed by acyl-CoA dehydrogenase: RoseRS_2971, RoseRS_2972; long-chain-acyl-CoA dehydrogenase: RoseRS_2850.
(2) trans-Hexadec-2-enoyl-CoA <=> (S)-3-Hydroxyhexadecanoyl-CoA. Reaction R04738. No gene is listed for this step.
(3) (S)-3-Hydroxyhexadecanoyl-CoA <=> 3-Oxopalmitoyl-CoA. (S)-3-Hydroxyhexadecanoyl-CoA + NAD+ <=> 3-Oxopalmitoyl-CoA + NADH + H+ (R04737, EC 1.1.1.35). Catalysed by 3-hydroxyacyl-CoA dehydrogenase: RoseRS_2970.
(4) 3-Oxopalmitoyl-CoA <=> Tetradecanoyl-CoA + Acetyl-CoA. Tetradecanoyl-CoA + Acetyl-CoA <=> CoA + 3-Oxopalmitoyl-CoA (R03991, EC 2.3.1.16). Catalysed by acetyl-CoA acyltransferase: RoseRS_2545, RoseRS_2969.
(5) Tetradecanoyl-CoA => trans-Tetradec-2-enoyl-CoA. Tetradecanoyl-CoA + FAD <=> trans-Tetradec-2-enoyl-CoA + FADH2 (R03990, EC 1.3.8.7, 1.3.8.8). Catalysed by acyl-CoA dehydrogenase: RoseRS_2971, RoseRS_2972; long-chain-acyl-CoA dehydrogenase: RoseRS_2850.
(6) trans-Tetradec-2-enoyl-CoA <=> (S)-3-Hydroxytetradecanoyl-CoA. Reaction R04740. No gene is listed for this step.
(7) (S)-3-Hydroxytetradecanoyl-CoA <=> 3-Oxotetradecanoyl-CoA. (S)-3-Hydroxytetradecanoyl-CoA + NAD+ <=> 3-Oxotetradecanoyl-CoA + NADH (R04739, EC 1.1.1.35). Catalysed by 3-hydroxyacyl-CoA dehydrogenase: RoseRS_2970.
(8) 3-Oxotetradecanoyl-CoA <=> Lauroyl-CoA + Acetyl-CoA. Lauroyl-CoA + Acetyl-CoA <=> CoA + 3-Oxotetradecanoyl-CoA (R03858, EC 2.3.1.16). Catalysed by acetyl-CoA acyltransferase: RoseRS_2545, RoseRS_2969.
(9) Lauroyl-CoA => 2-trans-Dodecenoyl-CoA. Lauroyl-CoA + FAD <=> 2-trans-Dodecenoyl-CoA + FADH2 (R03857, EC 1.3.8.7, 1.3.8.8). Catalysed by acyl-CoA dehydrogenase: RoseRS_2971, RoseRS_2972; long-chain-acyl-CoA dehydrogenase: RoseRS_2850.
(10) 2-trans-Dodecenoyl-CoA <=> (S)-3-Hydroxydodecanoyl-CoA. Reaction R04170. No gene is listed for this step.
(11) (S)-3-Hydroxydodecanoyl-CoA <=> 3-Oxododecanoyl-CoA. (S)-3-Hydroxydodecanoyl-CoA + NAD+ <=> 3-Oxododecanoyl-CoA + NADH + H+ (R04741, EC 1.1.1.35). Catalysed by 3-hydroxyacyl-CoA dehydrogenase: RoseRS_2970.
(12) 3-Oxododecanoyl-CoA <=> Decanoyl-CoA + Acetyl-CoA. Decanoyl-CoA + Acetyl-CoA <=> CoA + 3-Oxododecanoyl-CoA (R04742, EC 2.3.1.16). Catalysed by acetyl-CoA acyltransferase: RoseRS_2545, RoseRS_2969.
(13) Decanoyl-CoA => trans-Dec-2-enoyl-CoA. Decanoyl-CoA + FAD <=> trans-Dec-2-enoyl-CoA + FADH2 (R04754, EC 1.3.8.7, 1.3.8.8). Catalysed by acyl-CoA dehydrogenase: RoseRS_2971, RoseRS_2972; long-chain-acyl-CoA dehydrogenase: RoseRS_2850.
(14) trans-Dec-2-enoyl-CoA <=> (S)-Hydroxydecanoyl-CoA. Reaction R04744. No gene is listed for this step.
(15) (S)-Hydroxydecanoyl-CoA <=> 3-Oxodecanoyl-CoA. (S)-Hydroxydecanoyl-CoA + NAD+ <=> 3-Oxodecanoyl-CoA + NADH + H+ (R04743, EC 1.1.1.35). Catalysed by 3-hydroxyacyl-CoA dehydrogenase: RoseRS_2970.
(16) 3-Oxodecanoyl-CoA <=> Octanoyl-CoA + Acetyl-CoA. Octanoyl-CoA + Acetyl-CoA <=> CoA + 3-Oxodecanoyl-CoA (R03778, EC 2.3.1.16). Catalysed by acetyl-CoA acyltransferase: RoseRS_2545, RoseRS_2969.
(17) Octanoyl-CoA => trans-Oct-2-enoyl-CoA. Octanoyl-CoA + FAD <=> trans-Oct-2-enoyl-CoA + FADH2 (R03777, EC 1.3.8.7, 1.3.8.8). Catalysed by acyl-CoA dehydrogenase: RoseRS_2971, RoseRS_2972; long-chain-acyl-CoA dehydrogenase: RoseRS_2850.
(18) trans-Oct-2-enoyl-CoA <=> (S)-3-Hydroxyoctanoyl-CoA. Reaction R04746. No gene is listed for this step.
(19) (S)-3-Hydroxyoctanoyl-CoA <=> 3-Oxooctanoyl-CoA. (S)-3-Hydroxyoctanoyl-CoA + NAD+ <=> 3-Oxooctanoyl-CoA + NADH + H+ (R04745, EC 1.1.1.35). Catalysed by 3-hydroxyacyl-CoA dehydrogenase: RoseRS_2970.
(20) 3-Oxooctanoyl-CoA <=> Hexanoyl-CoA + Acetyl-CoA. Hexanoyl-CoA + Acetyl-CoA <=> CoA + 3-Oxooctanoyl-CoA (R04747, EC 2.3.1.16). Catalysed by acetyl-CoA acyltransferase: RoseRS_2545, RoseRS_2969.
(21) Hexanoyl-CoA => trans-Hex-2-enoyl-CoA. Hexanoyl-CoA + FAD <=> trans-Hex-2-enoyl-CoA + FADH2 (R04751, EC 1.3.8.7, 1.3.8.8). Catalysed by acyl-CoA dehydrogenase: RoseRS_2971, RoseRS_2972; long-chain-acyl-CoA dehydrogenase: RoseRS_2850.
(22) trans-Hex-2-enoyl-CoA <=> (S)-Hydroxyhexanoyl-CoA. Reaction R04749. No gene is listed for this step.
(23) (S)-Hydroxyhexanoyl-CoA <=> 3-Oxohexanoyl-CoA. (S)-Hydroxyhexanoyl-CoA + NAD+ <=> 3-Oxohexanoyl-CoA + NADH + H+ (R04748, EC 1.1.1.35). Catalysed by 3-hydroxyacyl-CoA dehydrogenase: RoseRS_2970.
(24) 3-Oxohexanoyl-CoA <=> Butanoyl-CoA + Acetyl-CoA. Acetyl-CoA + Butanoyl-CoA <=> CoA + 3-Oxohexanoyl-CoA (R01177, EC 2.3.1.16, 2.3.1.9). Catalysed by acetyl-CoA C-acetyltransferase: RoseRS_0429, RoseRS_3911, RoseRS_4348; acetyl-CoA acyltransferase: RoseRS_2545, RoseRS_2969.
(25) Butanoyl-CoA <=> Crotonoyl-CoA. Butanoyl-CoA + FAD <=> FADH2 + Crotonoyl-CoA (R01175, EC 1.3.8.7). Catalysed by acyl-CoA dehydrogenase: RoseRS_2971, RoseRS_2972.
(26) Crotonoyl-CoA <=> (S)-3-Hydroxybutanoyl-CoA. Reaction R03026. No gene is listed for this step.
(27) (S)-3-Hydroxybutanoyl-CoA <=> Acetoacetyl-CoA. (S)-3-Hydroxybutanoyl-CoA + NAD+ <=> Acetoacetyl-CoA + NADH + H+ (R01975, EC 1.1.1.35). Catalysed by 3-hydroxyacyl-CoA dehydrogenase: RoseRS_2970.
(28) Acetoacetyl-CoA <=> Acetyl-CoA. 2 Acetyl-CoA <=> CoA + Acetoacetyl-CoA (R00238, EC 2.3.1.16, 2.3.1.9). Catalysed by acetyl-CoA C-acetyltransferase: RoseRS_0429, RoseRS_3911, RoseRS_4348; acetyl-CoA acyltransferase: RoseRS_2545, RoseRS_2969.

Further reactions
Hexadecanoic acid => Palmitoyl-CoA. ATP + Hexadecanoic acid + CoA <=> AMP + Palmitoyl-CoA + Diphosphate (R01280, EC 6.2.1.3). Catalysed by long-chain-fatty-acid---CoA ligase: RoseRS_0228, RoseRS_0623, RoseRS_1007, RoseRS_2084, RoseRS_2094, RoseRS_3648, RoseRS_4612.
Hexadecanoyl-[acp] => 3-Oxostearoyl-[acp]. Hexadecanoyl-[acp] + Malonyl-[acyl-carrier protein] <=> 3-Oxostearoyl-[acp] + Acyl-carrier protein + CO2 (R07762, EC 2.3.1.179). Catalysed by 3-oxoacyl-[acyl-carrier-protein] synthase II: RoseRS_0750, RoseRS_3468, RoseRS_3590, RoseRS_4603.
3-Oxostearoyl-[acp] => (3R)-3-Hydroxyoctadecanoyl-[acyl-carrier protein]. 3-Oxostearoyl-[acp] + NADPH + H+ <=> (3R)-3-Hydroxyoctadecanoyl-[acyl-carrier protein] + NADP+ (R07763, EC 1.1.1.100). Catalysed by 3-oxoacyl-[acyl-carrier protein] reductase: RoseRS_0479, RoseRS_0987, RoseRS_1126, RoseRS_1807, RoseRS_2289, RoseRS_2882, RoseRS_4347, RoseRS_4552.
(3R)-3-Hydroxyoctadecanoyl-[acyl-carrier protein] => (2E)-Octadecenoyl-[acp]. (3R)-3-Hydroxyoctadecanoyl-[acyl-carrier protein] <=> (2E)-Octadecenoyl-[acp] + H2O (R07764, EC 2.3.1.-, 4.2.1.-). Catalysed by 3-hydroxyacyl-[acyl-carrier-protein] dehydratase: RoseRS_3122.
(2E)-Octadecenoyl-[acp] => Octadecanoyl-[acyl-carrier protein]. (2E)-Octadecenoyl-[acp] + NADH + H+ <=> Octadecanoyl-[acyl-carrier protein] + NAD+ (R07765, EC 1.3.1.9). Catalysed by enoyl-[acyl-carrier protein] reductase I: RoseRS_1555.

Modules complete in this genome
beta-Oxidation, acyl-CoA synthesis (M00086)
Fatty acid biosynthesis, initiation (M00082)
Fatty acid biosynthesis, elongation (M00083)
